A KEGG organism pathway
Organism: Clostridium botulinum A2 (Prokaryotes > Bacteria > Clostridia > Clostridium)
Genes are placed on KEGG's reference pathway by orthology. The organism may not use every step.

## Interactions and regulation (reference wiring, genes placed by orthology)
* Key: -> activation, -| inhibition, => induced expression, =| repressed expression, --- binding, -+- dissociation, ..> indirect effect, -/- lost interaction, ... state change.
* iscS/CLM_1333 [iscS] -> CLM_0943 [TST]/CLM_2978 [TST]
* moaD --- moeB
* CLM_1297 [ynjE] is linked to iscS/CLM_1333 [iscS] (relation type not given)
* iscS/CLM_1333 [iscS] -> moeB

## Genes
* iscS (CLM_2875): cysteine desulfurase [K04487; EC 2.8.1.7]
* CLM_1333: aminotransferase, class V [K04487; EC 2.8.1.7]
* CLM_0943: rhodanese domain protein [K01011; EC 2.8.1.1, 2.8.1.2]
* CLM_2978: putative thiosulfate sulfurtransferase [K01011; EC 2.8.1.1, 2.8.1.2]
* trmU (CLM_3301): tRNA (5-methylaminomethyl-2-thiouridylate)-methyltransferase [K00566; EC 2.8.1.13]
* trmU (CLM_1336): tRNA (5-methylaminomethyl-2-thiouridylate)-methyltransferase [K00566; EC 2.8.1.13]
* moaA (CLM_2157): molybdenum cofactor biosynthesis protein A [K03639; EC 4.1.99.22]
* moaD (CLM_2152): molybdopterin converting factor subunit 1 [K03636]
* CLM_1297: putative thiosulfate sulfurtransferase [K21028; EC 2.8.1.11]
* moeB (CLM_2151): molybdopterin biosynthesis protein MoeB [K21029; EC 2.7.7.80]
* moaC (CLM_2156): molybdenum cofactor biosynthesis protein C [K03637; EC 4.6.1.17]
* mog (CLM_2160): molybdopterin biosynthesis enzyme Mog [K03831; EC 2.7.7.75]

The pathway described above: Sulfur relay system - Clostridium botulinum A2
KEGG pathway cby04122
Class: Genetic Information Processing > Folding, sorting and degradation
